EMBL GEMs Rhodococcus fascians D188: Mannan Metabolism
Organism: Rhodococcus fascians D188
3 reactions and 1 gene.
The model file names no subsystems; reactions are grouped by the subsystem or pathway that their identifiers have in BiGG, VMH, KEGG or MetaCyc, so a group may be only a fragment of its pathway.

1. Mannase
   H2O + Mannotetraose -> D-Mannose + Mannotriose (beta-1,4)  (cytosol)
   Genes: WP_052054612.1

2. Mannase
   H2O + Mannotriose (beta-1,4) -> D-Mannose + Mannobiose (beta-1,4)  (cytosol)
   Genes: WP_052054612.1

3. Mannase
   H2O + Mannobiose (beta-1,4) -> 2 D-Mannose  (cytosol)
   Genes: WP_052054612.1